iCN718 strain model 470.1737: GLN transport
Organism: Acinetobacter baumannii strain 470.1737
3 reactions.

- L-Glutamine [extracellular space] => L-Glutamine [cytosol]. L-glutamine transport via diffusion, no gene assigned.
- ATP C10H12N5O13P3 [cytosol] + L-Glutamine [extracellular space] + H2O [cytosol] => ADP C10H12N5O10P2 [cytosol] + L-Glutamine [cytosol] + H+ [cytosol] + Phosphate [cytosol]. L-glutamine transport via ABC system (EC 3.6.3.21), no gene assigned.
- L-Glutamine [extracellular space] + H+ [extracellular space] => L-Glutamine [cytosol] + H+ [cytosol]. L glutamine reversible transport via proton symport, no gene assigned.